De Novo Triacylglycerol Biosynthesis TG(16:0/20:3(8Z,11Z,14Z)/24:0) (SMP0089405, PW090425)

Organism: Rattus norvegicus
Category: Metabolic

Description
A triglyceride (TG, triacylglycerol, TAG, or triacylglyceride) is an ester derived from glycerol and three fatty acids. Triglycerides are the main constituents of body fat in humans and other animals, as well as vegetable fat. They are also present in the blood to enable the bidirectional transference of adipose fat and blood glucose from the liver, and are a major component of human skin oils (Wikipedia). De novo biosynthesis of triglycerides is also known as the phosphatidic acid pathway, and it is mainly associated with the liver and adipose tissue. All membrane-localized enzymes are coloured dark green in the image. First, dihydroxyacetone phosphate (or glycerone phosphate) from glycolysis is used by the cytosolic enzyme glycerol-3-phosphate dehydrogenase [NAD(+)] to synthesize sn-glycerol 3-phosphate. Second, the mitochondrial outer membrane enzyme glycerol-3-phosphate acyltransferase esterifies an acyl-group to the sn-1 position of sn-glycerol 3-phosphate to form 1-acyl-sn-glycerol 3-phosphate (lysophosphatidic acid or LPA). The next three steps are localized to the endoplasmic reticulum membrane. The enzyme 1-acyl-sn-glycerol-3-phosphate acyltransferase converts LPA into phosphatidic acid (1,2-diacyl-sn-glycerol 3-phosphate) by esterifying an acyl-group to the sn-2 position of the glycerol backbone. Next, magnesium-dependent phosphatidate phosphatase catalyzes the conversion of phosphatidic acid into diacylglycerol. Last, the enzyme diacylglycerol O-acyltransferase synthesizes triacylglycerol from diacylglycerol and a fatty acyl-CoA.

Proteins
Glycerol-3-phosphate dehydrogenase [NAD(+)] (Gpd1l, D3ZAP9); Glycerol-3-phosphate acyltransferase 2, mitochondrial (Gpat2, D3ZI76); 1-acylglycerol-3-phosphate O-acyltransferase 1; Lipin 2; Diacylglycerol O-acyltransferase 1 (Dgat1, Q9ERM3)

Metabolites
Coenzyme A; DG(16:0/20:3(8Z,11Z,14Z)/0:0); Dihomo-gamma-Linolenoyl-CoA; Dihydroxyacetone phosphate; Glycerol 3-phosphate; Hydrogen Ion; LPA(16:0/0:0); NAD; NADH; PA(16:0/20:3(8Z,11Z,14Z)); Palmityl-CoA; Phosphate; TG(16:0/20:3(8Z,11Z,14Z)/24:0); Tetracosanoyl-CoA; Water

Steps
1. NADH + Dihydroxyacetone phosphate + Hydrogen Ion => NAD + Glycerol 3-phosphate; catalyst: Glycerol-3-phosphate dehydrogenase [NAD(+)], cytoplasmic (Gpd1l)
2. Palmityl-CoA + Glycerol 3-phosphate => Coenzyme A + LPA(16:0/0:0); catalyst: Glycerol-3-phosphate acyltransferase 2, mitochondrial (Gpat2)
3. Transport: LPA(16:0/0:0) [Mitochondrial Outer Membrane] => LPA(16:0/0:0) [Endoplasmic Reticulum Membrane]
4. Dihomo-gamma-Linolenoyl-CoA + LPA(16:0/0:0) => Coenzyme A + PA(16:0/20:3(8Z,11Z,14Z)); catalyst: 1-acylglycerol-3-phosphate O-acyltransferase 1
5. Water + PA(16:0/20:3(8Z,11Z,14Z)) => DG(16:0/20:3(8Z,11Z,14Z)/0:0) + Phosphate; catalyst: Lipin 2
6. Tetracosanoyl-CoA + DG(16:0/20:3(8Z,11Z,14Z)/0:0) => Coenzyme A + TG(16:0/20:3(8Z,11Z,14Z)/24:0); catalyst: Diacylglycerol O-acyltransferase (Dgat1)

Linked pathways
Glycolysis via Dihydroxyacetone phosphate